Pathway: Chlorocyclohexane and chlorobenzene degradation - Geminocystis sp. NIES-3709
KEGG pathway gen00361
Organism: Geminocystis sp. NIES-3709 (Prokaryotes > Bacteria > Cyanobacteriota > Geminocystis)
Genes are placed on KEGG's reference pathway by orthology. The organism may not use every step.
Class: Metabolism > Xenobiotics biodegradation and metabolism

Reactions
  2,5-Dichloro-carboxymethylenebut-2-en-4-olide => 2,5-Dichloro-4-oxohex-2-enedioate. 2,5-Dichloro-carboxymethylenebut-2-en-4-olide + H2O <=> 2,5-Dichloro-4-oxohex-2-enedioate (R06835, EC 3.1.1.45). Catalysed by carboxymethylenebutenolidase: GM3709_1552.
  cis-2-Chloro-4-carboxymethylenebut-2-en-1,4-olide => 2-Chloromaleylacetate. cis-2-Chloro-4-carboxymethylenebut-2-en-1,4-olide + H2O <=> 2-Chloromaleylacetate (R05511, EC 3.1.1.45). Catalysed by carboxymethylenebutenolidase: GM3709_1552.
  trans-4-Carboxymethylenebut-2-en-4-olide => 2-Maleylacetate. trans-4-Carboxymethylenebut-2-en-4-olide + H2O <=> 2-Maleylacetate (R06838, EC 3.1.1.45). Catalysed by carboxymethylenebutenolidase: GM3709_1552.
  cis-4-Carboxymethylenebut-2-en-4-olide => 2-Maleylacetate. cis-4-Carboxymethylenebut-2-en-4-olide + H2O <=> 2-Maleylacetate (R03893, EC 3.1.1.45). Catalysed by carboxymethylenebutenolidase: GM3709_1552.
  Protoanemonin => cis-Acetylacrylate. Protoanemonin + H2O <=> cis-Acetylacrylate (R05510, EC 3.1.1.45). Catalysed by carboxymethylenebutenolidase: GM3709_1552.
  2,3,5-Trichlorodienelactone => 2,3,5-Trichloromaleylacetate. 2,3,5-Trichlorodienelactone + H2O <=> 2,3,5-Trichloromaleylacetate (R09136, EC 3.1.1.45). Catalysed by carboxymethylenebutenolidase: GM3709_1552.
